Methane metabolism in Helicobacter pylori Rif1
Subsystem of Path2Models BMID000000142815, a genome-scale metabolic model of Helicobacter pylori Rif1. It holds 18 reactions and 18 genes.
The model assigns no subsystems; reactions are grouped by the KEGG pathway of their KEGG reaction, so a group may be only a fragment of its pathway. Arrows are two-way because the pipeline did not curate directions.

1. D-fructose-1,6-bisphosphate D-glyceraldehyde-3-phosphate-lyase (glycerone-phosphate-forming), EC 4.1.2.13
   D-fructofuranose 1,6-bisphosphate(4-) <-> D-glyceraldehyde 3-phosphate + glycerone phosphate  (intracellular)
   Genes: C695_00875

2. D-Fructose-1,6-bisphosphate 1-phosphohydrolase, EC 3.1.3.11
   H2O + D-fructofuranose 1,6-bisphosphate(4-) <-> beta-D-fructofuranose 6-phosphate(2-) + phosphate  (intracellular)
   Genes: C695_07160

3. ATP:D-fructose-6-phosphate 1-phosphotransferase, EC 2.7.1.11
   H(+) + D-fructofuranose 1,6-bisphosphate(4-) + ADP <-> ATP + beta-D-fructofuranose 6-phosphate(2-)  (intracellular)
   Genes: C695_07160

4. 3-Phospho-D-glycerate:NAD+ 2-oxidoreductase, EC 1.1.1.95
   H(+) + NADH(2-) + 3-phospho-hydroxypyruvate <-> 3-phospho-D-glycerate + NAD(+)  (intracellular)
   Genes: C695_02015

5. 2-Phospho-D-glycerate 2,3-phosphomutase, EC 5.4.2.1, 5.4.2.4
   3-phospho-D-glycerate <-> 2-phospho-D-glycerate  (intracellular)
   Genes: C695_05015

6. 2-phospho-D-glycerate hydro-lyase (phosphoenolpyruvate-forming), EC 4.2.1.11
   H2O + phosphoenolpyruvate <-> 2-phospho-D-glycerate  (intracellular)
   Genes: C695_00770

7. methanol:NAD+ oxidoreductase, EC 1.1.1.244
   H(+) + NADH(2-) + formaldehyde <-> methanol + NAD(+)  (intracellular)
   Genes: C695_02495 or C695_04490

8. Methanol:oxygen oxidereductase, EC 1.1.3.13
   hydrogen peroxide + formaldehyde <-> methanol + dioxygen  (intracellular)
   Genes: C695_02495 or C695_04490

9. methanol:ferricytochrome-c oxidoreductase, EC 1.1.2.7
   2 H(+) + 2 ferrocytochrome c + formaldehyde <-> methanol + 2 ferricytochrome c  (intracellular)
   Genes: C695_02495 or C695_04490

10. O-phospho-L-serine phosphohydrolase, EC 3.1.3.2, 3.1.3.26, 3.1.3.3, 3.1.3.8
   H2O + O-phospho-L-serine <-> L-serine + phosphate  (intracellular)
   Genes: C695_03375

11. 5,10-Methylenetetrahydrofolate:glycine hydroxymethyltransferase, EC 2.1.2.1
   (6R)-5,10-methylenetetrahydrofolate + H2O + glycine <-> L-serine + (6S)-5,6,7,8-tetrahydrofolate  (intracellular)
   Genes: C695_00910

12. 5,10-methylenetetrahydromethanopterin:glycine hydroxymethyltransferase, EC 2.1.2.-, 2.1.2.1
   H2O + glycine + 5,10-methylenetetrahydromethanopterin(3-) <-> L-serine + 5,6,7,8-tetrahydromethanopterin(3-)  (intracellular)
   Genes: C695_00910

13. L-Serine:glyoxylate aminotransferase, EC 2.6.1.45
   L-serine + glyoxylate <-> glycine + 3-hydroxypyruvate  (intracellular)
   Genes: C695_00910

14. acetyl-CoA:phosphate acetyltransferase, EC 2.3.1.8
   CoA + acetyl phosphate(2-) <-> acetyl-CoA(4-) + phosphate  (intracellular)
   Genes: C695_04650 or C695_04665

15. pyruvate:ferredoxin 2-oxidoreductase (CoA-acetylating), EC 1.2.7.-, 1.2.7.1
   H(+) + CO(2) + reduced ferredoxin + acetyl-CoA(4-) <-> CoA + oxidized ferredoxin + pyruvate  (intracellular)
   Genes: C695_05720 or C695_05725 or C695_05730 or C695_05735

16. ATP:pyruvate,water phosphotransferase, EC 2.7.9.2
   H2O + pyruvate + ATP <-> 2 H(+) + AMP + phosphoenolpyruvate + phosphate  (intracellular)
   Genes: C695_00595

17. Acetate:CoA ligase (AMP-forming), EC 6.2.1.1
   diphosphate(3-) + AMP + acetyl-CoA(4-) <-> CoA + acetate + ATP  (intracellular)
   Genes: C695_05410

18. ATP:acetate phosphotransferase, EC 2.7.2.1, 2.7.2.15
   acetyl phosphate(2-) + ADP <-> acetate + ATP  (intracellular)
   Genes: C695_04645